Glycosphingolipid metabolism in Homo sapiens
Subsystem of blankName (saracardoso/Metabolic_Models), a genome-scale metabolic model of Homo sapiens. It holds 21 reactions and 78 genes.

1. MAR00787, EC 3.2.1.45
   glucosylceramide pool + H2O => ceramide pool + glucose  (lysosome)
   Genes: GBA1 or SAPCD1

2. MAR00794, EC 3.1.6.2
   dehydroepiandrosterone sulfate + H2O => dehydroepiandrosterone + H+ + sulfate  (cytosol)
   Genes: STS

3. MAR00797, EC 3.1.4.12
   H2O + SM pool => ceramide pool + H+ + phosphocholine  (lysosome)
   Genes: SMPD3 or SMPD2 or SMPD4 or SMPD1 or ENPP7

4. MAR00808, EC 3.2.1.52
   globoside + H2O => globotriaosylceramide + N-acetylgalactosamine  (lysosome)
   Genes: HEXB or HEXD or HEXA

5. MAR00804, EC 3.2.1.52
   globotriaosylceramide + H2O => galactose + LacCer pool  (lysosome)
   Genes: HEXB or HEXD or HEXA

6. MAR00832, EC 3.2.1.23
   GM1 + H2O => galactose + GM2  (lysosome)
   Genes: LCT and GLB1L and GLB1 and TMPPE

7. MAR00835
   GM2 + GM2A => GM2A-GM2  (lysosome)
   Genes: GM2A

8. MAR00836, EC 3.2.1.52
   GM2A-GM2 + H2O => GM2A + GM3 + N-acetylgalactosamine  (lysosome)
   Genes: HEXB or HEXD or HEXA

9. MAR00826, EC 3.2.1.18
   GM3 + H2O => LacCer pool + N-acetylneuraminate  (lysosome)
   Genes: NEU2 or NEU3 or NEU4 or NEU1

10. MAR00914, EC 3.2.1.46
   H2O + psychosine => galactose + sphingosine  (lysosome)
   Genes: GALC
   Evidence: PMID 8281145

11. MAR00919, EC 2.4.1.45
   ceramide pool + UDP-galactose => D-galactosyl-N-acylsphingosine + H+ + UDP  (cytosol)
   Genes: UGT8
   Evidence: PMID 9125199, 423891, 423891, 423891, 9125199, 9125199

12. MAR00924, EC 2.4.1.-
   D-galactosyl-N-acylsphingosine + UDP-galactose => digalactosylceramide + H+ + UDP  (cytosol)
   Genes: GLT8D1 or B4GALT7 or PIGV or PIGB or POMGNT1 or B4GALT1 or UGGT2 or GALNTL5 or GALNT7 or B4GALT2 or A4GNT or B4GALT6 or PIGZ or GLT8D2 or B4GALT4 or GCNT7 or STT3A or UGGT1 or B4GALNT3 or PIGM or OGT or GBGT1 or B3GNT7 or B4GALT5 or B4GALT3 or B3GALT2 or B3GALNT2 or POGLUT1 or STT3B or B4GALNT2 or MGAT5B or B3GNT2 or B3GALT1 or FUT9 or POFUT3 or QTGAL or B3GNT4 or B3GNT5 or B3GNT8 or B3GNT3 or FUT7 or B4GALNT4 or B3GALT5 or B3GLCT or ALG1L1P or FUT4 or POFUT4 or B3GNT6 or GLT6D1 or MGAT4D or B3GNT9 or ALG1L2
   Evidence: PMID 7930586, 7930586, 7930586

13. MAR00920, EC 2.4.1.45
   ceramide pool + UDP-galactose => D-galactosyl-N-acylsphingosine + H+ + UDP  (Golgi apparatus)
   Genes: UGT8
   Evidence: PMID 9125199, 423891, 423891, 423891, 9125199, 9125199

14. MAR00925, EC 2.4.1.-
   D-galactosyl-N-acylsphingosine + UDP-galactose => digalactosylceramide + H+ + UDP  (Golgi apparatus)
   Genes: GLT8D1 or B4GALT7 or PIGV or PIGB or POMGNT1 or B4GALT1 or UGGT2 or GALNTL5 or GALNT7 or B4GALT2 or A4GNT or B4GALT6 or PIGZ or GLT8D2 or B4GALT4 or GCNT7 or STT3A or UGGT1 or B4GALNT3 or PIGM or OGT or GBGT1 or B3GNT7 or B4GALT5 or B4GALT3 or B3GALT2 or B3GALNT2 or POGLUT1 or STT3B or B4GALNT2 or MGAT5B or B3GNT2 or B3GALT1 or FUT9 or POFUT3 or QTGAL or B3GNT4 or B3GNT5 or B3GNT8 or B3GNT3 or FUT7 or B4GALNT4 or B3GALT5 or B3GLCT or ALG1L1P or FUT4 or POFUT4 or B3GNT6 or GLT6D1 or MGAT4D or B3GNT9 or ALG1L2
   Evidence: PMID 7930586, 7930586, 7930586 Closed in the default model.

15. MAR00921, EC 2.4.1.45
   ceramide pool + UDP-galactose => D-galactosyl-N-acylsphingosine + H+ + UDP  (endoplasmic reticulum)
   Genes: UGT8
   Evidence: PMID 9125199, 423891, 423891, 423891, 9125199, 9125199

16. MAR00926, EC 2.4.1.-
   glucosylceramide pool + UDP-galactose => H+ + LacCer pool + UDP  (cytosol)
   Genes: GLT8D1 or B4GALT7 or PIGV or PIGB or POMGNT1 or B4GALT1 or UGGT2 or GALNTL5 or GALNT7 or B4GALT2 or A4GNT or B4GALT6 or PIGZ or GLT8D2 or B4GALT4 or GCNT7 or STT3A or UGGT1 or B4GALNT3 or PIGM or OGT or GBGT1 or B3GNT7 or B4GALT5 or B4GALT3 or B3GALT2 or B3GALNT2 or POGLUT1 or STT3B or B4GALNT2 or MGAT5B or B3GNT2 or B3GALT1 or FUT9 or POFUT3 or QTGAL or B3GNT4 or B3GNT5 or B3GNT8 or B3GNT3 or FUT7 or B4GALNT4 or B3GALT5 or B3GLCT or ALG1L1P or FUT4 or POFUT4 or B3GNT6 or GLT6D1 or MGAT4D or B3GNT9 or ALG1L2
   Evidence: PMID 11172001, 11172001, 11172001 Closed in the default model.

17. N-Acylsphingosine Galactosyltransferase, EC 2.4.1.47
   UDP-galactose + ceramide pool => H+ + UDP + D-galactosyl-N-acylsphingosine  (extracellular)
   Evidence: PMID 423891, 9125199 Closed in the default model.

18. N-Acylsphingosine Galactosyltransferase, EC 2.4.1.47
   UDP-galactose + ceramide pool => H+ + UDP + D-galactosyl-N-acylsphingosine  (nucleus)
   Evidence: PMID 423891, 9125199 Closed in the default model.

19. MAR00790, EC 3.1.6.8
   H2O + sulfatide => D-galactosyl-N-acylsphingosine + H+ + sulfate  (lysosome)
   Genes: ARSD or ARSA or ARSL

20. MAR00792, EC 2.8.2.11
   D-galactosyl-N-acylsphingosine + PAPS => H+ + PAP + sulfatide  (lysosome)
   Genes: GAL3ST1

21. MAR00793, EC 3.2.1.46
   D-galactosyl-N-acylsphingosine + H2O => ceramide pool + glucose  (lysosome)
   Genes: GALC

Genes: GBA1, SAPCD1, ARSD, ARSA, ARSL, GAL3ST1, GALC, STS, SMPD3, SMPD2, SMPD4, SMPD1, ENPP7, HEXB, HEXD, HEXA, NEU2, NEU3, NEU4, NEU1, LCT, GLB1L, GLB1, TMPPE, GM2A, UGT8, GLT8D1, B4GALT7, PIGV, PIGB, POMGNT1, B4GALT1, UGGT2, GALNTL5, GALNT7, B4GALT2, A4GNT, B4GALT6, PIGZ, GLT8D2, B4GALT4, GCNT7, STT3A, UGGT1, B4GALNT3, PIGM, OGT, GBGT1, B3GNT7, B4GALT5, B4GALT3, B3GALT2, B3GALNT2, POGLUT1, STT3B, B4GALNT2, MGAT5B, B3GNT2, B3GALT1, FUT9, POFUT3, QTGAL, B3GNT4, B3GNT5, B3GNT8, B3GNT3, FUT7, B4GALNT4, B3GALT5, B3GLCT, ALG1L1P, FUT4, POFUT4, B3GNT6, GLT6D1, MGAT4D, B3GNT9, ALG1L2